violaxanthin, antheraxanthin and zeaxanthin interconversion in an organism or community that the file does not name
Subsystem of core_model_RS (Subasree514/Flux_Simulations), a genome-scale metabolic model of an organism or community that the file does not name. It holds 4 reactions.

1. RXN-7978:NIL (RXN_7978_p), EC 1.14.13.90
   zeaxanthin + OXYGEN-MOLECULE + 2 H+ + 2 Reduced_ferredoxins => antheraxanthin + 2 Oxidized_ferredoxins + H2O  (plastid)

2. RXN-7979:NIL (RXN_7979_p), EC 1.14.13.90
   antheraxanthin + OXYGEN-MOLECULE + 2 H+ + 2 Reduced_ferredoxins => violaxanthin + 2 Oxidized_ferredoxins + H2O  (plastid)

3. RXN-7984:NIL (RXN_7984_p), EC 1.10.99.3
   L-Ascorbate + violaxanthin => antheraxanthin + L-DEHYDRO-ASCORBATE + H2O  (plastid)

4. RXN-7985:NIL (RXN_7985_p), EC 1.10.99.3
   L-Ascorbate + antheraxanthin => zeaxanthin + L-DEHYDRO-ASCORBATE + H2O  (plastid)